Pathway: Inositol phosphate metabolism - Methanosarcina barkeri Fusaro
KEGG pathway mba00562
Organism: Methanosarcina barkeri Fusaro (Prokaryotes > Archaea > Methanobacteriota > Methanosarcina)
Derived from the reference map by orthology, which does not show that the pathway is active here.
Class: Metabolism > Carbohydrate metabolism

## Reactions
1D-myo-Inositol 3-phosphate => myo-Inositol. 1D-myo-Inositol 3-phosphate + H2O <=> myo-Inositol + Orthophosphate (R01187, EC 3.1.3.25). Catalysed by myo-inositol-1(or 4)-monophosphatase: Mbar_A2190.
Inositol 1-phosphate => myo-Inositol. Inositol 1-phosphate + H2O <=> myo-Inositol + Orthophosphate (R01185, EC 3.1.3.25). Catalysed by myo-inositol-1(or 4)-monophosphatase: Mbar_A2190.
Glycerone phosphate => D-Glyceraldehyde 3-phosphate. D-Glyceraldehyde 3-phosphate <=> Glycerone phosphate (R01015, EC 5.3.1.1). Catalysed by triosephosphate isomerase (TIM): Mbar_A0934.
myo-Inositol 4-phosphate => myo-Inositol. myo-Inositol 4-phosphate + H2O <=> myo-Inositol + Orthophosphate (R01186, EC 3.1.3.25). Catalysed by myo-inositol-1(or 4)-monophosphatase: Mbar_A2190.
D-Glucose 6-phosphate <=> 1D-myo-Inositol 3-phosphate (R07324, EC 5.5.1.4). Catalysed by myo-inositol-1-phosphate synthase: Mbar_A1040.
